A KEGG organism pathway
Organism: Burkholderia cepacia DDS 7H-2 (Prokaryotes > Bacteria > Betaproteobacteria > Burkholderia) (part 6 of 11)
Projected from a reference pathway through KEGG orthologs, so not all of it need apply to this organism.

Reaction sequence 88:
(9) Deamino-NAD+ <=> NAD+. Reaction R00189 (nadE), as in step 5 of reaction sequence 20. Alternatively: Reaction R00257 (nadE), as in step 5 of reaction sequence 20.

Reaction sequence 89 (genes listed for only part of it):
(1) Glycine <=> L-Serine. Reaction R00945 (DM42_1023, glyA2), as in step 4 of reaction sequence 24.
(2) L-Serine <=> Hydroxypyruvate. Reaction R00588. No gene is listed for this step.
(3) Hydroxypyruvate <=> D-Glycerate. D-Glycerate + NAD+ <=> Hydroxypyruvate + NADH + H+ (R01388, EC 1.1.1.29, 1.1.1.81). Catalysed by glycerate dehydrogenase: DM42_1; glyoxylate/hydroxypyruvate/2-ketogluconate reductase: ghrB (DM42_3459), DM42_722; glyoxylate/hydroxypyruvate reductase: ghrA (DM42_2104), DM42_6879.
(4) D-Glycerate <=> 2-Phospho-D-glycerate. D-Glycerate + ATP <=> 2-Phospho-D-glycerate + ADP (R08572, EC 2.7.1.165). Catalysed by glycerate 2-kinase: DM42_3173.
(5) 2-Phospho-D-glycerate <=> Phosphoenolpyruvate. Reaction R00658 (eno), as in step 9 of reaction sequence 11.
(6) Phosphoenolpyruvate <=> Oxaloacetate. Reaction R00345 (DM42_2647), as in step 3 of reaction sequence 84.
(7) Oxaloacetate <=> (S)-Malate. Reaction R00342 (mdh), as in step 10 of reaction sequence 4.
(8) (S)-Malate <=> L-Malyl-CoA. Reaction R01256. No gene is listed for this step.
(9) L-Malyl-CoA <=> Glyoxylate. Reaction R00473. No gene is listed for this step.
(10) Glyoxylate <=> Glycine. Reaction R00588. No gene is listed for this step.

Reaction sequence 90:
(1) L-Glutamine <=> Carbamoyl phosphate. 2 ATP + L-Glutamine + HCO3- + H2O <=> 2 ADP + Orthophosphate + L-Glutamate + Carbamoyl phosphate (R00575, EC 6.3.5.5). Catalysed by carbamoyl-phosphate synthase large subunit: carB (DM42_429); carbamoyl-phosphate synthase small subunit: carA (DM42_431).
(2) Carbamoyl phosphate <=> N-Carbamoyl-L-aspartate. Carbamoyl phosphate + L-Aspartate <=> Orthophosphate + N-Carbamoyl-L-aspartate (R01397, EC 2.1.3.2). Catalysed by aspartate carbamoyltransferase catalytic subunit: pyrB (DM42_5996), pyrB (DM42_963).
(3) N-Carbamoyl-L-aspartate <=> (S)-Dihydroorotate. (S)-Dihydroorotate + H2O <=> N-Carbamoyl-L-aspartate (R01993, EC 3.5.2.3). Catalysed by dihydroorotase: pyrC (DM42_1167), pyrC (DM42_5454), pyrC (DM42_962).
(4) (S)-Dihydroorotate <=> Orotate. (S)-Dihydroorotate + Quinone <=> Orotate + Hydroquinone (R01868, EC 1.3.5.2). Catalysed by dihydroorotate dehydrogenase: pyrD (DM42_139).
(5) Orotate + 5-Phospho-alpha-D-ribose 1-diphosphate <=> Orotidine 5'-phosphate. Orotidine 5'-phosphate + Diphosphate <=> Orotate + 5-Phospho-alpha-D-ribose 1-diphosphate (R01870, EC 2.4.2.10). Catalysed by orotate phosphoribosyltransferase: pyrE (DM42_1512).
(6) Orotidine 5'-phosphate <=> UMP. Orotidine 5'-phosphate <=> UMP + CO2 (R00965, EC 4.1.1.23). Catalysed by orotidine-5'-phosphate decarboxylase: pyrF (DM42_1216).

Reaction sequence 91 (genes listed for only part of it):
(1) p-Xylene <=> 4-Methylbenzyl alcohol. Reaction R05288. No gene is listed for this step.
(2) 4-Methylbenzyl alcohol <=> p-Tolualdehyde. 4-Methylbenzyl alcohol + NAD+ <=> p-Tolualdehyde + NADH + H+ (R05282, EC 1.1.1.90). Catalysed by aryl-alcohol dehydrogenase: xylB (DM42_7069).
(3) p-Tolualdehyde <=> Toluate. p-Tolualdehyde + NADP+ + H2O <=> Toluate + NADPH + H+ (R05289, EC 1.2.1.28). Catalysed by benzaldehyde dehydrogenase (NAD): DM42_2487, xylC (DM42_7068).
(4) New starting compound: o-Xylene <=> 2-Methylbenzyl alcohol. Reaction R05442. No gene is listed for this step.
(5) 2-Methylbenzyl alcohol <=> 2-Methylbenzaldehyde. 2-Methylbenzyl alcohol + NAD+ <=> 2-Methylbenzaldehyde + NADH + H+ (R05348, EC 1.1.1.90). Catalysed by aryl-alcohol dehydrogenase: xylB.
(6) 2-Methylbenzaldehyde <=> o-Toluate. 2-Methylbenzaldehyde + NADP+ + H2O <=> o-Toluate + NADPH + H+ (R05663, EC 1.2.1.28). Catalysed by benzaldehyde dehydrogenase (NAD): DM42_2487, xylC.
(7) New starting compound: m-Xylene <=> 3-Methylbenzyl alcohol. Reaction R05443. No gene is listed for this step.
(8) 3-Methylbenzyl alcohol <=> 3-Methylbenzaldehyde. 3-Methylbenzyl alcohol + NAD+ <=> 3-Methylbenzaldehyde + NADH + H+ (R05347, EC 1.1.1.90). Catalysed by aryl-alcohol dehydrogenase: xylB.
(9) 3-Methylbenzaldehyde <=> m-Methylbenzoate. 3-Methylbenzaldehyde + NADP+ + H2O <=> m-Methylbenzoate + NADPH + H+ (R05664, EC 1.2.1.28). Catalysed by benzaldehyde dehydrogenase (NAD): DM42_2487, xylC.

Reaction sequence 92 (genes listed for only part of it):
(1) L-Lysine <=> D-Lysine (R00460, EC 5.1.1.10). Catalysed by amino-acid racemase: DM42_2945.
(2) D-Lysine <=> 6-Amino-2-oxohexanoate (R13034). Catalysed by D-lysine oxidase: DM42_5715, DM42_980.
(3) 6-Amino-2-oxohexanoate <=> Delta1-Piperideine-2-carboxylate. 6-Amino-2-oxohexanoate <=> Delta1-Piperideine-2-carboxylate + H2O (R04175). Non-enzymatic.
(4) Delta1-Piperideine-2-carboxylate <=> L-Pipecolate. L-Pipecolate + NADP+ <=> Delta1-Piperideine-2-carboxylate + NADPH + H+ (R02203, EC 1.5.1.1, 1.5.1.21). Catalysed by delta1-piperideine-2-carboxylate reductase: DM42_3830; 1-piperideine-2-carboxylate/1-pyrroline-2-carboxylate reductase [NAD(P)H]: DM42_3604.
(5) L-Pipecolate <=> (S)-2,3,4,5-Tetrahydropyridine-2-carboxylate. Reaction R08414. No gene is listed for this step.
(6) (S)-2,3,4,5-Tetrahydropyridine-2-carboxylate <=> L-2-Aminoadipate 6-semialdehyde. Reaction R02317. No gene is listed for this step.
(7) L-2-Aminoadipate 6-semialdehyde <=> L-2-Aminoadipate (R13037). Catalysed by L-aminoadipate-semialdehyde dehydrogenase: DM42_5513.
(8) L-2-Aminoadipate <=> 2-Oxoadipate. L-2-Aminoadipate + 2-Oxoglutarate <=> 2-Oxoadipate + L-Glutamate (R01939, EC 2.6.1.39). Catalysed by 2-aminoadipate transaminase: DM42_2710, DM42_4568.
(9) 2-Oxoadipate <=> (R)-2-Hydroxyglutarate. Reaction R13011. No gene is listed for this step.
(10) (R)-2-Hydroxyglutarate <=> 2-Oxoglutarate (R13036, EC 1.1.-.-). Catalysed by (R)-2-hydroxyglutarate dehydrogenase: DM42_6532.
(11) 2-Oxoglutarate <=> Succinate. Reaction R12216. No gene is listed for this step.

Reaction sequence 93 (genes listed for only part of it):
(1) Sulfur-carrier protein <=> Adenylyl-[sulfur-carrier protein]. Reaction R07459. No gene is listed for this step.
(2) Adenylyl-[sulfur-carrier protein] <=> Thiocarboxy-[sulfur-carrier protein]. Reaction R07461. No gene is listed for this step.
(3) New starting compound: Glycine <=> Iminoglycine. Glycine + Oxygen <=> Iminoglycine + Hydrogen peroxide (R07463, EC 1.4.3.19). Catalysed by glycine oxidase: DM42_1411.
(4) 1-Deoxy-D-xylulose 5-phosphate + Iminoglycine + Thiocarboxy-[sulfur-carrier protein] <=> 2-[(2R,5Z)-2-Carboxy-4-methylthiazol-5(2H)-ylidene]ethyl phosphate. 1-Deoxy-D-xylulose 5-phosphate + Iminoglycine + Thiocarboxy-[sulfur-carrier protein] <=> 2-[(2R,5Z)-2-Carboxy-4-methylthiazol-5(2H)-ylidene]ethyl phosphate + Sulfur-carrier protein + 2 H2O (R10247, EC 2.8.1.10). Catalysed by thiazole synthase: DM42_1409.
(5) 2-[(2R,5Z)-2-Carboxy-4-methylthiazol-5(2H)-ylidene]ethyl phosphate <=> 2-(2-Carboxy-4-methylthiazol-5-yl)ethyl phosphate. Reaction R09977. No gene is listed for this step.
(6) New starting compound: Aminoimidazole ribotide <=> 4-Amino-2-methyl-5-(phosphooxymethyl)pyrimidine. Aminoimidazole ribotide + S-Adenosyl-L-methionine <=> 4-Amino-2-methyl-5-(phosphooxymethyl)pyrimidine + 5'-Deoxyadenosine + L-Methionine + Formate + CO (R03472, EC 4.1.99.17). Catalysed by phosphomethylpyrimidine synthase: thiC (DM42_499).
(7) 4-Amino-2-methyl-5-(phosphooxymethyl)pyrimidine <=> 4-Amino-5-hydroxymethyl-2-methylpyrimidine diphosphate. ATP + 4-Amino-2-methyl-5-(phosphooxymethyl)pyrimidine <=> ADP + 4-Amino-5-hydroxymethyl-2-methylpyrimidine diphosphate (R04509, EC 2.7.4.7). Catalysed by hydroxymethylpyrimidine/phosphomethylpyrimidine kinase: thiD (DM42_3058), DM42_968.
(8) 4-Amino-5-hydroxymethyl-2-methylpyrimidine diphosphate + 2-(2-Carboxy-4-methylthiazol-5-yl)ethyl phosphate <=> Thiamin monophosphate. 4-Amino-5-hydroxymethyl-2-methylpyrimidine diphosphate + 2-(2-Carboxy-4-methylthiazol-5-yl)ethyl phosphate <=> Thiamin monophosphate + Diphosphate + CO2 (R10712, EC 2.5.1.3). Catalysed by thiamine-phosphate pyrophosphorylase: thiE (DM42_1408).
(9) Thiamin monophosphate <=> Thiamin diphosphate. ATP + Thiamin monophosphate <=> ADP + Thiamin diphosphate (R00617, EC 2.7.4.16). Catalysed by thiamine-monophosphate kinase: thiL (DM42_1212).

Reaction sequence 94 (genes listed for only part of it):
(1) D-Erythrose 4-phosphate <=> 4-Phospho-D-erythronate. Reaction R01825. No gene is listed for this step.
(2) 4-Phospho-D-erythronate <=> 2-Oxo-3-hydroxy-4-phosphobutanoate. Reaction R04210. No gene is listed for this step.
(3) 2-Oxo-3-hydroxy-4-phosphobutanoate <=> O-Phospho-4-hydroxy-L-threonine. O-Phospho-4-hydroxy-L-threonine + 2-Oxoglutarate <=> 2-Oxo-3-hydroxy-4-phosphobutanoate + L-Glutamate (R05085, EC 2.6.1.52). Catalysed by phosphoserine aminotransferase: serC.
(4) O-Phospho-4-hydroxy-L-threonine <=> 2-Amino-3-oxo-4-phosphonooxybutyrate. O-Phospho-4-hydroxy-L-threonine + NAD+ <=> 2-Amino-3-oxo-4-phosphonooxybutyrate + NADH + H+ (R05681, EC 1.1.1.262). Catalysed by 4-hydroxythreonine-4-phosphate dehydrogenase: pdxA (DM42_2363).
(5) 2-Amino-3-oxo-4-phosphonooxybutyrate <=> 3-Amino-2-oxopropyl phosphate. 2-Amino-3-oxo-4-phosphonooxybutyrate <=> 3-Amino-2-oxopropyl phosphate + CO2 (R07406, EC 1.1.1.262). Catalysed by 4-hydroxythreonine-4-phosphate dehydrogenase: pdxA.
(6) 3-Amino-2-oxopropyl phosphate <=> Pyridoxine phosphate. 3-Amino-2-oxopropyl phosphate + 1-Deoxy-D-xylulose 5-phosphate <=> Pyridoxine phosphate + Orthophosphate + 2 H2O (R05838, EC 2.6.99.2). Catalysed by pyridoxine 5-phosphate synthase: pdxJ (DM42_689).
(7) Pyridoxine phosphate <=> Pyridoxal phosphate. Pyridoxine phosphate + Oxygen <=> Hydrogen peroxide + Pyridoxal phosphate (R00278, EC 1.4.3.5). Catalysed by pyridoxamine 5'-phosphate oxidase: pdxH (DM42_2500), DM42_4566.

Reaction sequence 95 (genes listed for only part of it):
(1) D-Glucose 1-phosphate <=> ADP-glucose. Reaction R00948. No gene is listed for this step.
(2) ADP-glucose <=> Amylose. Reaction R02421. No gene is listed for this step.
(3) Amylose <=> Starch (R02110, EC 2.4.1.18). Catalysed by 1,4-alpha-glucan branching enzyme: glgB (DM42_7084).
(4) Starch <=> Maltodextrin. Starch + n H2O <=> (n+1) Maltodextrin (R11261, EC 3.2.1.68). Catalysed by isoamylase: glgX (DM42_7085).
(5) Maltodextrin <=> 1-alpha-D-[(1->4)-alpha-D-Glucosyl](n-1)-alpha-D-glucopyranoside (R01824, EC 5.4.99.15). Catalysed by (1->4)-alpha-D-glucan 1-alpha-D-glucosylmutase: treY (DM42_7088).
(6) 1-alpha-D-[(1->4)-alpha-D-Glucosyl](n-1)-alpha-D-glucopyranoside <=> alpha,alpha-Trehalose. 1-alpha-D-[(1->4)-alpha-D-Glucosyl](n-1)-alpha-D-glucopyranoside + H2O <=> alpha,alpha-Trehalose + Maltodextrin (R11256, EC 3.2.1.141). Catalysed by maltooligosyltrehalose trehalohydrolase: treZ (DM42_7086).

Reaction sequence 96 (genes listed for only part of it):
(1) Acetyl-CoA <=> Acetoacetyl-CoA. Reaction R00238 (DM42_2298, DM42_3196, DM42_3312, DM42_5898, DM42_6329, DM42_6335, DM42_7297, DM42_7363, DM42_2072, DM42_2353), as in step 28 of reaction sequence 2.
(2) Acetoacetyl-CoA + Acetyl-CoA <=> (S)-3-Hydroxy-3-methylglutaryl-CoA. Reaction R01978. No gene is listed for this step.
(3) (S)-3-Hydroxy-3-methylglutaryl-CoA <=> Acetoacetate + Acetyl-CoA. Reaction R01360 (DM42_2103, DM42_3512, DM42_5316), as in step 8 of reaction sequence 16.
(4) Acetoacetate <=> (R)-3-Hydroxybutanoate. (R)-3-Hydroxybutanoate + NAD+ <=> Acetoacetate + NADH + H+ (R01361, EC 1.1.1.30). Catalysed by 3-hydroxybutyrate dehydrogenase: DM42_2855, DM42_5125.
(5) From the product of step 3: Acetoacetate <=> Acetone. Acetoacetate <=> Acetone + CO2 (R01366, EC 4.1.1.4). Catalysed by acetoacetate decarboxylase: DM42_5124.

Reaction sequence 97 (genes listed for only part of it):
(1) L-Glutamate <=> 4-Aminobutanoate. Reaction R00261. No gene is listed for this step.
(2) 4-Aminobutanoate <=> Succinate semialdehyde. 4-Aminobutanoate + 2-Oxoglutarate <=> Succinate semialdehyde + L-Glutamate (R01648, EC 2.6.1.19). Catalysed by 4-aminobutyrate aminotransferase: gabT (DM42_5413).
(3) Succinate semialdehyde <=> Succinate. Succinate semialdehyde + NAD+ + H2O <=> Succinate + NADH + H+ (R00713, EC 1.2.1.16). Catalysed by succinate-semialdehyde dehydrogenase / glutarate-semialdehyde dehydrogenase: DM42_3546, gabD (DM42_5412), gabD (DM42_5876), DM42_6876. Alternatively: Succinate semialdehyde + NADP+ + H2O <=> Succinate + NADPH + H+ (R00714, EC 1.2.1.16, 1.2.1.79). Catalysed by succinate-semialdehyde dehydrogenase / glutarate-semialdehyde dehydrogenase: DM42_3546, gabD, DM42_6876.

Reaction sequence 98 (genes listed for only part of it):
(1) Putrescine <=> gamma-L-Glutamylputrescine. Reaction R07414. No gene is listed for this step.
(2) gamma-L-Glutamylputrescine <=> gamma-Glutamyl-gamma-aminobutyraldehyde. gamma-L-Glutamylputrescine + H2O + Oxygen <=> gamma-Glutamyl-gamma-aminobutyraldehyde + Ammonia + Hydrogen peroxide (R07415, EC 1.4.3.-). Catalysed by gamma-glutamylputrescine oxidase: DM42_1177, DM42_2008, DM42_5510, DM42_5904.
(3) gamma-Glutamyl-gamma-aminobutyraldehyde <=> 4-(L-gamma-Glutamylamino)butanoate. gamma-Glutamyl-gamma-aminobutyraldehyde + NAD+ + H2O <=> 4-(L-gamma-Glutamylamino)butanoate + NADH + H+ (R07417, EC 1.2.1.99). Catalysed by 4-(gamma-glutamylamino)butanal dehydrogenase: DM42_2019. Alternatively: gamma-Glutamyl-gamma-aminobutyraldehyde + NADP+ + H2O <=> 4-(L-gamma-Glutamylamino)butanoate + NADPH + H+ (R07418, EC 1.2.1.99). Catalysed by 4-(gamma-glutamylamino)butanal dehydrogenase: DM42_2019.
(4) 4-(L-gamma-Glutamylamino)butanoate <=> 4-Aminobutanoate. Reaction R07419. No gene is listed for this step.

Reaction sequence 99 (genes listed for only part of it):
(1) D-Glucuronate <=> D-Fructuronate. Reaction R01482. No gene is listed for this step.
(2) D-Fructuronate <=> D-Mannonate. Reaction R02454. No gene is listed for this step.
(3) D-Mannonate <=> 2-Dehydro-3-deoxy-D-gluconate. D-Mannonate <=> 2-Dehydro-3-deoxy-D-gluconate + H2O (R05606, EC 4.2.1.8). Catalysed by mannonate dehydratase: uxuA (DM42_6284).
(4) 2-Dehydro-3-deoxy-D-gluconate <=> 2-Dehydro-3-deoxy-6-phospho-D-gluconate. ATP + 2-Dehydro-3-deoxy-D-gluconate <=> ADP + 2-Dehydro-3-deoxy-6-phospho-D-gluconate (R01541, EC 2.7.1.45). Catalysed by 2-dehydro-3-deoxygluconokinase: DM42_3406, DM42_3457.
(5) 2-Dehydro-3-deoxy-6-phospho-D-gluconate <=> Pyruvate + D-Glyceraldehyde 3-phosphate. Reaction R05605 (eda), as in step 4 of reaction sequence 50.

Reaction sequence 100 (genes listed for only part of it):
(1) Tetrahydrofolate <=> 5,10-Methylenetetrahydrofolate. Reaction R00945 (DM42_1023, glyA2), as in step 4 of reaction sequence 24.
(2) 5,10-Methylenetetrahydrofolate <=> 5,10-Methenyltetrahydrofolate. 5,10-Methylenetetrahydrofolate + NADP+ <=> 5,10-Methenyltetrahydrofolate + NADPH (R01220, EC 1.5.1.5). Catalysed by methylenetetrahydrofolate dehydrogenase (NADP+) / methenyltetrahydrofolate cyclohydrolase: DM42_2948.
(3) 5,10-Methenyltetrahydrofolate <=> 10-Formyltetrahydrofolate. 5,10-Methenyltetrahydrofolate + H2O <=> 10-Formyltetrahydrofolate + H+ (R01655, EC 3.5.4.9). Catalysed by methylenetetrahydrofolate dehydrogenase (NADP+) / methenyltetrahydrofolate cyclohydrolase: DM42_2948.
(4) 10-Formyltetrahydrofolate <=> Tetrahydrofolate. Reaction R00943. No gene is listed for this step.

Reaction sequence 101 (genes listed for only part of it):
(1) Pyruvate <=> (R)-2-Methylmalate. Reaction R07399. No gene is listed for this step.
(2) (R)-2-Methylmalate <=> 2-Methylmaleate. (R)-2-Methylmalate <=> 2-Methylmaleate + H2O (R03896, EC 4.2.1.35). Catalysed by 3-isopropylmalate/(R)-2-methylmalate dehydratase large subunit: leuC; 3-isopropylmalate/(R)-2-methylmalate dehydratase small subunit: leuD.
(3) 2-Methylmaleate <=> D-erythro-3-Methylmalate. 2-Methylmaleate + H2O <=> D-erythro-3-Methylmalate (R03898, EC 4.2.1.35). Catalysed by 3-isopropylmalate/(R)-2-methylmalate dehydratase large subunit: leuC; 3-isopropylmalate/(R)-2-methylmalate dehydratase small subunit: leuD.
(4) D-erythro-3-Methylmalate <=> 2-Oxobutanoate. 2-Oxobutanoate + CO2 + NADH + H+ <=> D-erythro-3-Methylmalate + NAD+ (R00994, EC 1.1.1.85). Catalysed by 3-isopropylmalate dehydrogenase: leuB.

Reaction sequence 102 (genes listed for only part of it):
(1) UDP-glucose <=> UDP-glucuronate. Reaction R00286 (DM42_4230, DM42_5966, DM42_776), as in step 1 of reaction sequence 72.
(2) UDP-glucuronate <=> UDP-L-Ara4O. Reaction R07658. No gene is listed for this step.
(3) UDP-L-Ara4O <=> UDP-L-Ara4N. Reaction R07659. No gene is listed for this step.
(4) UDP-L-Ara4N <=> UDP-L-Ara4FN. Reaction R07660. No gene is listed for this step.
(5) UDP-L-Ara4FN <=> Undecaprenyl phosphate alpha-L-Ara4FN. UDP-L-Ara4FN + di-trans,poly-cis-Undecaprenyl phosphate <=> Undecaprenyl phosphate alpha-L-Ara4FN + UDP (R07661, EC 2.4.2.53). Catalysed by undecaprenyl-phosphate 4-deoxy-4-formamido-L-arabinose transferase: arnC (DM42_3240).
(6) Undecaprenyl phosphate alpha-L-Ara4FN <=> Undecaprenyl phosphate alpha-L-Ara4N. Undecaprenyl phosphate alpha-L-Ara4FN + H2O <=> Undecaprenyl phosphate alpha-L-Ara4N + Formate (R07662, EC 3.5.1.-). Catalysed by undecaprenyl phosphate-alpha-L-ara4FN deformylase: DM42_3237.

Reaction sequence 103 (genes listed for only part of it):
(1) 5-(2-Hydroxyethyl)-4-methylthiazole <=> 4-Methyl-5-(2-phosphooxyethyl)thiazole. Reaction R04448. No gene is listed for this step.
(2) New starting compound: 4-Amino-5-hydroxymethyl-2-methylpyrimidine <=> 4-Amino-2-methyl-5-(phosphooxymethyl)pyrimidine. ATP + 4-Amino-5-hydroxymethyl-2-methylpyrimidine <=> ADP + 4-Amino-2-methyl-5-(phosphooxymethyl)pyrimidine (R03471, EC 2.7.1.49). Catalysed by hydroxymethylpyrimidine/phosphomethylpyrimidine kinase: thiD, DM42_968.
(3) 4-Amino-2-methyl-5-(phosphooxymethyl)pyrimidine <=> 4-Amino-5-hydroxymethyl-2-methylpyrimidine diphosphate. Reaction R04509 (thiD, DM42_968), as in step 7 of reaction sequence 93.
(4) 4-Amino-5-hydroxymethyl-2-methylpyrimidine diphosphate + 4-Methyl-5-(2-phosphooxyethyl)thiazole <=> Thiamin monophosphate. 4-Amino-5-hydroxymethyl-2-methylpyrimidine diphosphate + 4-Methyl-5-(2-phosphooxyethyl)thiazole <=> Diphosphate + Thiamin monophosphate (R03223, EC 2.5.1.3). Catalysed by thiamine-phosphate pyrophosphorylase: thiE.

Reaction sequence 104 (genes listed for only part of it):
(1) Dimethylallyl diphosphate + Isopentenyl diphosphate <=> Geranyl diphosphate. Dimethylallyl diphosphate + Isopentenyl diphosphate <=> Diphosphate + Geranyl diphosphate (R01658, EC 2.5.1.1). Catalysed by farnesyl diphosphate synthase: DM42_4177.
(2) Geranyl diphosphate + Isopentenyl diphosphate <=> trans,trans-Farnesyl diphosphate. Geranyl diphosphate + Isopentenyl diphosphate <=> Diphosphate + trans,trans-Farnesyl diphosphate (R02003, EC 2.5.1.10). Catalysed by farnesyl diphosphate synthase: DM42_4177.
(3) trans,trans-Farnesyl diphosphate + Isopentenyl diphosphate <=> Geranylgeranyl diphosphate. Reaction R02061. No gene is listed for this step.

Reaction sequence 105 (genes listed for only part of it):
(1) L-Methionine <=> S-Adenosyl-L-methionine. Orthophosphate + Diphosphate + S-Adenosyl-L-methionine <=> ATP + L-Methionine + H2O (R00177, EC 2.5.1.6). Catalysed by S-adenosylmethionine synthetase: metK (DM42_1929).
(2) S-Adenosyl-L-methionine <=> S-Adenosyl-L-homocysteine. Reaction R04858. No gene is listed for this step.
(3) S-Adenosyl-L-homocysteine <=> L-Homocysteine. S-Adenosyl-L-homocysteine + H2O <=> Adenosine + L-Homocysteine (R00192, EC 3.13.2.1). Catalysed by adenosylhomocysteinase: ahcY (DM42_1556).
(4) L-Serine + L-Homocysteine <=> L-Cystathionine. Reaction R01290. No gene is listed for this step.

Reaction sequence 106 (genes listed for only part of it):
(1) D-Galactose <=> alpha-D-Galactose (R10619, EC 5.1.3.3). Catalysed by aldose 1-epimerase: DM42_1217, DM42_4322, DM42_6848, DM42_7224.
(2) alpha-D-Galactose <=> alpha-D-Galactose 1-phosphate. Reaction R01092. No gene is listed for this step.
(3) alpha-D-Galactose 1-phosphate + UDP-glucose <=> UDP-alpha-D-galactose + D-Glucose 1-phosphate. Reaction R00955. No gene is listed for this step.
(4) UDP-alpha-D-galactose <=> UDP-glucose. UDP-glucose <=> UDP-alpha-D-galactose (R00291, EC 5.1.3.2). Catalysed by UDP-glucose 4-epimerase: galE (DM42_939).

Reaction sequence 107 (genes listed for only part of it):
(1) Toluene <=> Benzyl alcohol. Reaction R02550. No gene is listed for this step.
(2) Benzyl alcohol <=> Benzaldehyde. Benzyl alcohol + NAD+ <=> Benzaldehyde + NADH + H+ (R01763, EC 1.1.1.90). Catalysed by aryl-alcohol dehydrogenase: xylB.
(3) Benzaldehyde <=> Benzoate. Benzaldehyde + NAD+ + H2O <=> Benzoate + NADH + H+ (R01419, EC 1.2.1.28). Catalysed by benzaldehyde dehydrogenase (NAD): DM42_2487, xylC.

Reaction sequence 108 (genes listed for only part of it):
(1) D-Arginine <=> 5-Guanidino-2-oxopentanoate. Reaction R11018. No gene is listed for this step.
(2) 5-Guanidino-2-oxopentanoate <=> L-Arginine. 5-Guanidino-2-oxopentanoate + NADH + H+ + Ammonia <=> L-Arginine + NAD+ + H2O (R11031, EC 1.4.1.25). Catalysed by L-arginine dehydrogenase: DM42_982. Alternatively: 5-Guanidino-2-oxopentanoate + NADPH + H+ + Ammonia <=> L-Arginine + NADP+ + H2O (R11032, EC 1.4.1.25). Catalysed by L-arginine dehydrogenase: DM42_982.

Reaction sequence 109 (genes listed for only part of it):
(1) L-Lysine <=> N6-Hydroxy-L-lysine. L-Lysine + Oxygen + NADPH + H+ <=> N6-Hydroxy-L-lysine + NADP+ + H2O (R00448, EC 1.14.13.59). Catalysed by lysine N6-hydroxylase: DM42_6412.
(2) N6-Hydroxy-L-lysine <=> N6-Acetyl-N6-hydroxy-L-lysine. Acetyl-CoA + N6-Hydroxy-L-lysine <=> CoA + N6-Acetyl-N6-hydroxy-L-lysine (R03168, EC 2.3.1.102). Catalysed by acetyl CoA:N6-hydroxylysine acetyl transferase: DM42_48, DM42_52.
(3) N6-Acetyl-N6-hydroxy-L-lysine + Citrate <=> N2-Citryl-N6-acetyl-N6-hydroxy-L-lysine. Reaction R10090. No gene is listed for this step.
(4) N2-Citryl-N6-acetyl-N6-hydroxy-L-lysine <=> Aerobactin. Reaction R10091. No gene is listed for this step.

Reaction sequence 110 (genes listed for only part of it):
(1) Sedoheptulose 7-phosphate <=> D-glycero-alpha-D-manno-Heptose 7-phosphate (R09769, EC 5.3.1.28). Catalysed by D-sedoheptulose 7-phosphate isomerase: DM42_1538.
(2) D-glycero-alpha-D-manno-Heptose 7-phosphate <=> D-glycero-alpha-D-manno-Heptose 1,7-bisphosphate. Reaction R09770. No gene is listed for this step.
(3) D-glycero-alpha-D-manno-Heptose 1,7-bisphosphate <=> D-glycero-alpha-D-manno-Heptose 1-phosphate. D-glycero-alpha-D-manno-Heptose 1,7-bisphosphate + H2O <=> D-glycero-alpha-D-manno-Heptose 1-phosphate + Orthophosphate (R09771, EC 3.1.3.83). Catalysed by D-glycero-D-manno-heptose 1,7-bisphosphate phosphatase: DM42_2369, DM42_7140.
(4) D-glycero-alpha-D-manno-Heptose 1-phosphate <=> GDP-D-glycero-alpha-D-manno-heptose. Reaction R09772. No gene is listed for this step.

Reaction sequence 111 (genes listed for only part of it):
(1) S,S-Dimethyl-beta-propiothetin <=> 3-(Methylthio)propanoate. Reaction R10333. No gene is listed for this step.
(2) 3-(Methylthio)propanoate <=> 3-(Methylthio)propanoyl-CoA. ATP + 3-(Methylthio)propanoate + CoA <=> AMP + Diphosphate + 3-(Methylthio)propanoyl-CoA (R10820, EC 6.2.1.44). Catalysed by 3-(methylthio)propionyl---CoA ligase: DM42_3193, DM42_3664.
(3) 3-(Methylthio)propanoyl-CoA <=> 3-(Methylthio)acryloyl-CoA. 3-(Methylthio)propanoyl-CoA + Acceptor <=> 3-(Methylthio)acryloyl-CoA + Reduced acceptor (R11130, EC 1.3.99.41). Catalysed by 3-(methylsulfanyl)propanoyl-CoA dehydrogenase: DM42_2062, DM42_2351, DM42_7299.
(4) 3-(Methylthio)acryloyl-CoA <=> Methanethiol + Acetaldehyde. Reaction R10936. No gene is listed for this step.

Further reactions:
  (25R)-3alpha,7alpha,12alpha-Trihydroxy-5beta-cholestan-26-oyl-CoA <=> (25S)-3alpha,7alpha,12alpha-Trihydroxy-5beta-cholestan-26-oyl-CoA (R08734, EC 5.1.99.4). Catalysed by alpha-methylacyl-CoA racemase: DM42_2070, DM42_5286.
  (25R)-3alpha,7alpha-Dihydroxy-5beta-cholestanoyl-CoA <=> (25S)-3alpha,7alpha-Dihydroxy-5beta-cholestanoyl-CoA (R08739, EC 5.1.99.4). Catalysed by alpha-methylacyl-CoA racemase: DM42_2070, DM42_5286.
  3-Oxopropanoate <=> 3-Hydroxypropanoate. 3-Hydroxypropanoate + NADP+ <=> 3-Oxopropanoate + NADPH + H+ (R09289, EC 1.1.1.-). Catalysed by 3-hydroxy acid dehydrogenase / malonic semialdehyde reductase: ydfG (DM42_1024).
  3-Hydroxypropionyl-CoA <=> Propenoyl-CoA. 3-Hydroxypropionyl-CoA <=> Propenoyl-CoA + H2O (R03045, EC 4.2.1.17). Catalysed by enoyl-CoA hydratase: DM42_1299.
  Propenoyl-CoA <=> Propanoyl-CoA. Propanoyl-CoA + NADP+ <=> Propenoyl-CoA + NADPH + H+ (R00919, EC 1.3.1.-). Catalysed by acrylyl-CoA reductase (NADPH): DM42_5378.
  3-Methylfumaryl-CoA <=> (3S)-Citramalyl-CoA. 3-Methylfumaryl-CoA + H2O <=> (3S)-Citramalyl-CoA (R09282, EC 4.2.1.153). Catalysed by 3-methylfumaryl-CoA hydratase: DM42_6390.
  trans,trans-Farnesyl diphosphate <=> Presqualene diphosphate. 2 trans,trans-Farnesyl diphosphate <=> Diphosphate + Presqualene diphosphate (R00702, EC 2.5.1.21). Catalysed by farnesyl-diphosphate farnesyltransferase: DM42_3690, DM42_5871.
  Presqualene diphosphate <=> Squalene. Presqualene diphosphate + NADPH + H+ <=> Diphosphate + Squalene + NADP+ (R02872, EC 2.5.1.21). Catalysed by farnesyl-diphosphate farnesyltransferase: DM42_3690, DM42_5871.
  3-Oxo-OPC8-CoA <=> OPC6-CoA. OPC6-CoA + Acetyl-CoA <=> CoA + 3-Oxo-OPC8-CoA (R07891, EC 2.3.1.16). Catalysed by acetyl-CoA acyltransferase: DM42_3196, DM42_5898, DM42_6329, DM42_6335, DM42_2072, DM42_2353.
  3-Oxo-OPC6-CoA <=> OPC4-CoA. OPC4-CoA + Acetyl-CoA <=> CoA + 3-Oxo-OPC6-CoA (R07895, EC 2.3.1.16). Catalysed by acetyl-CoA acyltransferase: DM42_3196, DM42_5898, DM42_6329, DM42_6335, DM42_2072, DM42_2353.
  3-Oxo-OPC4-CoA <=> (+)-7-Isojasmonic acid CoA. (+)-7-Isojasmonic acid CoA + Acetyl-CoA <=> CoA + 3-Oxo-OPC4-CoA (R07899, EC 2.3.1.16). Catalysed by acetyl-CoA acyltransferase: DM42_3196, DM42_5898, DM42_6329, DM42_6335, DM42_2072, DM42_2353.
  Acetoacetyl-CoA <=> (R)-3-Hydroxybutanoyl-CoA. (R)-3-Hydroxybutanoyl-CoA + NADP+ <=> Acetoacetyl-CoA + NADPH + H+ (R01977, EC 1.1.1.36). Catalysed by acetoacetyl-CoA reductase: phbB-1 (DM42_2299), phbB-1 (DM42_3313), phbB (DM42_4867).
  (R)-3-Hydroxybutanoyl-CoA <=> Crotonoyl-CoA. (R)-3-Hydroxybutanoyl-CoA <=> Crotonoyl-CoA + H2O (R03027, EC 4.2.1.55). Catalysed by 3-hydroxybutyryl-CoA dehydratase: DM42_2061.
  2-Oxoglutarate <=> L-Glutamate. L-Glutamate + NADP+ + H2O <=> 2-Oxoglutarate + Ammonia + NADPH + H+ (R00248, EC 1.4.1.13, 1.4.1.3). Catalysed by glutamate dehydrogenase (NAD(P)+): DM42_1174; glutamate synthase (NADPH) large chain: DM42_1419; glutamate synthase (NADPH) small chain: gltD (DM42_1418).
  D-Erythrose 4-phosphate + Glycerone phosphate <=> Sedoheptulose 1,7-bisphosphate. Sedoheptulose 1,7-bisphosphate <=> Glycerone phosphate + D-Erythrose 4-phosphate (R01829, EC 4.1.2.13). Catalysed by fructose-bisphosphate aldolase, class II: fba.
  5'-Methylthioadenosine <=> 5-Methylthio-D-ribose. 5'-Methylthioadenosine + H2O <=> Adenine + 5-Methylthio-D-ribose (R01401, EC 3.2.2.9). Catalysed by adenosylhomocysteine nucleosidase: mtnN (DM42_257).
  5'-Methylthioadenosine <=> S-Methyl-5-thio-D-ribose 1-phosphate. 5'-Methylthioadenosine + Orthophosphate <=> Adenine + S-Methyl-5-thio-D-ribose 1-phosphate (R01402, EC 2.4.2.28). Catalysed by purine-nucleoside/S-methyl-5'-thioadenosine phosphorylase / adenosine deaminase: DM42_3310.
  4-Methylthio-2-oxobutanoic acid <=> L-Methionine. 4-Methylthio-2-oxobutanoic acid + L-Glutamate <=> L-Methionine + 2-Oxoglutarate (R07396, EC 2.6.1.57). Catalysed by aromatic-amino-acid transaminase: DM42_2856, DM42_3611.
  Geranylgeranyl diphosphate <=> Prephytoene diphosphate. 2 Geranylgeranyl diphosphate <=> Diphosphate + Prephytoene diphosphate (R02065, EC 2.5.1.32). Catalysed by 15-cis-phytoene synthase: hpnD (DM42_3163).
  Prephytoene diphosphate <=> 15-cis-Phytoene. Prephytoene diphosphate <=> Diphosphate + 15-cis-Phytoene (R04218, EC 2.5.1.32). Catalysed by 15-cis-phytoene synthase: hpnD.
  trans-Anhydromevalonate 5-phosphate <=> Isopentenyl phosphate. trans-Anhydromevalonate 5-phosphate <=> Isopentenyl phosphate + CO2 (R12895, EC 4.1.1.126). Catalysed by flavin prenyltransferase: DM42_1336, DM42_5722.
  5-Oxopentanoate <=> Glutarate. 5-Oxopentanoate + NAD+ + H2O <=> Glutarate + NADH + H+ (R02401, EC 1.2.1.20). Catalysed by succinate-semialdehyde dehydrogenase / glutarate-semialdehyde dehydrogenase: DM42_3546, gabD, DM42_6876.
  Glutarate <=> Glutaryl-CoA. Glutarate + Succinyl-CoA <=> Glutaryl-CoA + Succinate (R13035, EC 2.8.3.-). Catalysed by glutaryl-CoA transferase: DM42_292.
  Glutaryl-CoA <=> Crotonoyl-CoA. Glutaryl-CoA + Electron-transferring flavoprotein <=> Crotonoyl-CoA + Reduced electron-transferring flavoprotein + CO2 (R02488, EC 1.3.8.6). Catalysed by glutaryl-CoA dehydrogenase: DM42_1016.
  Chorismate <=> Isochorismate (R01717, EC 5.4.4.2). Catalysed by salicylate biosynthesis isochorismate synthase: DM42_5759.
  2-Phosphoglycolate <=> Glycolate. 2-Phosphoglycolate + H2O <=> Glycolate + Orthophosphate (R01334, EC 3.1.3.18). Catalysed by phosphoglycolate phosphatase: gph (DM42_1308), DM42_5928, DM42_6037, DM42_713.

This pathway is Metabolic pathways - Burkholderia cepacia DDS 7H-2.
KEGG pathway bced01100
